Pathway: Biosynthesis of secondary metabolites - Neobacillus niacini (part 1 of 2)
KEGG pathway nna01110
Organism: Neobacillus niacini (Prokaryotes > Bacteria > Bacilli > Neobacillus)
The steps and any description are KEGG's general ones. This genome's genes are matched to them by orthology.
Only part of this genome's gene assignments is listed here.
Class: Pathway map

Valine/isoleucine biosynthesis, pyruvate => valine / 2-oxobutanoate => isoleucine (module M00019, complete in this genome)
(1) Pyruvate <=> (S)-2-Acetolactate. (S)-2-Acetolactate + CO2 <=> 2 Pyruvate (R00226, EC 2.2.1.6). Catalysed by acetolactate synthase I/III small subunit: ilvN (ACN6MT_28775).
(2) (S)-2-Acetolactate <=> 3-Hydroxy-3-methyl-2-oxobutanoic acid (R05071, EC 1.1.1.86). Catalysed by ketol-acid reductoisomerase: ilvC (ACN6MT_28780).
(3) 3-Hydroxy-3-methyl-2-oxobutanoic acid <=> (R)-2,3-Dihydroxy-3-methylbutanoate. (R)-2,3-Dihydroxy-3-methylbutanoate + NADP+ <=> 3-Hydroxy-3-methyl-2-oxobutanoic acid + NADPH + H+ (R04440, EC 1.1.1.86). Catalysed by ketol-acid reductoisomerase: ilvC.
- Alternative to steps 2-3: (S)-2-Acetolactate => (R)-2,3-Dihydroxy-3-methylbutanoate. (R)-2,3-Dihydroxy-3-methylbutanoate + NADP+ <=> (S)-2-Acetolactate + NADPH + H+ (R04439, EC 1.1.1.86). Catalysed by ketol-acid reductoisomerase: ilvC.
(4) (R)-2,3-Dihydroxy-3-methylbutanoate <=> 3-Methyl-2-oxobutanoic acid. (R)-2,3-Dihydroxy-3-methylbutanoate <=> 3-Methyl-2-oxobutanoic acid + H2O (R04441, EC 4.2.1.9). Catalysed by dihydroxy-acid dehydratase: ilvD (ACN6MT_28765).
(5) 3-Methyl-2-oxobutanoic acid <=> L-Valine. Reaction R01214.
(6) New starting compound: 2-Oxobutanoate <=> (S)-2-Aceto-2-hydroxybutanoate. Pyruvate + 2-Oxobutanoate <=> (S)-2-Aceto-2-hydroxybutanoate + CO2 (R08648, EC 2.2.1.6). Catalysed by acetolactate synthase I/III small subunit: ilvN.
(7) (S)-2-Aceto-2-hydroxybutanoate <=> (R)-3-Hydroxy-3-methyl-2-oxopentanoate (R05069, EC 1.1.1.86). Catalysed by ketol-acid reductoisomerase: ilvC.
(8) (R)-3-Hydroxy-3-methyl-2-oxopentanoate <=> (R)-2,3-Dihydroxy-3-methylpentanoate. (R)-2,3-Dihydroxy-3-methylpentanoate + NADP+ <=> (R)-3-Hydroxy-3-methyl-2-oxopentanoate + NADPH + H+ (R05068, EC 1.1.1.86). Catalysed by ketol-acid reductoisomerase: ilvC.
(9) (R)-2,3-Dihydroxy-3-methylpentanoate <=> (S)-3-Methyl-2-oxopentanoic acid. (R)-2,3-Dihydroxy-3-methylpentanoate <=> (S)-3-Methyl-2-oxopentanoic acid + H2O (R05070, EC 4.2.1.9). Catalysed by dihydroxy-acid dehydratase: ilvD.
(10) (S)-3-Methyl-2-oxopentanoic acid <=> L-Isoleucine. Reaction R02199.

Histidine biosynthesis, PRPP => histidine (module M00026, complete in this genome)
(1) 5-Phospho-alpha-D-ribose 1-diphosphate <=> 1-(5-Phospho-D-ribosyl)-ATP. 1-(5-Phospho-D-ribosyl)-ATP + Diphosphate <=> ATP + 5-Phospho-alpha-D-ribose 1-diphosphate (R01071, EC 2.4.2.17). Catalysed by ATP phosphoribosyltransferase: hisG (ACN6MT_09470).
(2) 1-(5-Phospho-D-ribosyl)-ATP <=> Phosphoribosyl-AMP. 1-(5-Phospho-D-ribosyl)-ATP + H2O <=> Phosphoribosyl-AMP + Diphosphate (R04035, EC 3.6.1.31). Catalysed by phosphoribosyl-AMP cyclohydrolase / phosphoribosyl-ATP pyrophosphohydrolase: hisIE (ACN6MT_09500).
(3) Phosphoribosyl-AMP <=> 5-(5-Phospho-D-ribosylaminoformimino)-1-(5-phosphoribosyl)-imidazole-4-carboxamide. Phosphoribosyl-AMP + H2O <=> 5-(5-Phospho-D-ribosylaminoformimino)-1-(5-phosphoribosyl)-imidazole-4-carboxamide (R04037, EC 3.5.4.19). Catalysed by phosphoribosyl-AMP cyclohydrolase / phosphoribosyl-ATP pyrophosphohydrolase: hisIE.
(4) 5-(5-Phospho-D-ribosylaminoformimino)-1-(5-phosphoribosyl)-imidazole-4-carboxamide <=> N-(5'-Phospho-D-1'-ribulosylformimino)-5-amino-1-(5''-phospho-D-ribosyl)-4-imidazolecarboxamide. Reaction R04640.
(5) N-(5'-Phospho-D-1'-ribulosylformimino)-5-amino-1-(5''-phospho-D-ribosyl)-4-imidazolecarboxamide <=> D-erythro-1-(Imidazol-4-yl)glycerol 3-phosphate. N-(5'-Phospho-D-1'-ribulosylformimino)-5-amino-1-(5''-phospho-D-ribosyl)-4-imidazolecarboxamide + L-Glutamine <=> D-erythro-1-(Imidazol-4-yl)glycerol 3-phosphate + 1-(5'-Phosphoribosyl)-5-amino-4-imidazolecarboxamide + L-Glutamate (R04558, EC 4.3.2.10). Catalysed by imidazole glycerol-phosphate synthase subunit HisF: hisF (ACN6MT_09495); imidazole glycerol-phosphate synthase subunit HisH: hisH (ACN6MT_09485).
(6) D-erythro-1-(Imidazol-4-yl)glycerol 3-phosphate <=> 3-(Imidazol-4-yl)-2-oxopropyl phosphate. Reaction R03457.
(7) 3-(Imidazol-4-yl)-2-oxopropyl phosphate <=> L-Histidinol phosphate. L-Histidinol phosphate + 2-Oxoglutarate <=> 3-(Imidazol-4-yl)-2-oxopropyl phosphate + L-Glutamate (R03243, EC 2.6.1.9). Catalysed by histidinol-phosphate aminotransferase: hisC (ACN6MT_14050).
(8) L-Histidinol phosphate <=> L-Histidinol. Reaction R03013.
(9) L-Histidinol <=> L-Histidinal. L-Histidinol + NAD+ <=> L-Histidinal + NADH + H+ (R03012, EC 1.1.1.23). Catalysed by histidinol dehydrogenase: hisD (ACN6MT_09475).
(10) L-Histidinal <=> L-Histidine. L-Histidinal + H2O + NAD+ <=> L-Histidine + NADH + H+ (R01163, EC 1.1.1.23). Catalysed by histidinol dehydrogenase: hisD.

Lysine biosynthesis, DAP aminotransferase pathway, aspartate => lysine (module M00527, complete in this genome)
(1) L-Aspartate <=> 4-Phospho-L-aspartate. Reaction R00480.
(2) 4-Phospho-L-aspartate <=> L-Aspartate 4-semialdehyde. L-Aspartate 4-semialdehyde + Orthophosphate + NADP+ <=> 4-Phospho-L-aspartate + NADPH + H+ (R02291, EC 1.2.1.11). Catalysed by aspartate-semialdehyde dehydrogenase: asd (ACN6MT_24775).
(3) L-Aspartate 4-semialdehyde <=> (2S,4S)-4-Hydroxy-2,3,4,5-tetrahydrodipicolinate. L-Aspartate 4-semialdehyde + Pyruvate <=> (2S,4S)-4-Hydroxy-2,3,4,5-tetrahydrodipicolinate + H2O (R10147, EC 4.3.3.7). Catalysed by 4-hydroxy-tetrahydrodipicolinate synthase: dapA (ACN6MT_00765), dapA (ACN6MT_24765).
(4) (2S,4S)-4-Hydroxy-2,3,4,5-tetrahydrodipicolinate <=> 2,3,4,5-Tetrahydrodipicolinate. 2,3,4,5-Tetrahydrodipicolinate + NAD+ + H2O <=> (2S,4S)-4-Hydroxy-2,3,4,5-tetrahydrodipicolinate + NADH + H+ (R04198, EC 1.17.1.8). Catalysed by 4-hydroxy-tetrahydrodipicolinate reductase: dapB (ACN6MT_14125). Alternatively: 2,3,4,5-Tetrahydrodipicolinate + NADP+ + H2O <=> (2S,4S)-4-Hydroxy-2,3,4,5-tetrahydrodipicolinate + NADPH + H+ (R04199, EC 1.17.1.8). Catalysed by 4-hydroxy-tetrahydrodipicolinate reductase: dapB.
(5) 2,3,4,5-Tetrahydrodipicolinate <=> LL-2,6-Diaminoheptanedioate. Reaction R07613.
(6) LL-2,6-Diaminoheptanedioate <=> meso-2,6-Diaminoheptanedioate (R02735, EC 5.1.1.7). Catalysed by diaminopimelate epimerase: dapF (ACN6MT_14880).
(7) meso-2,6-Diaminoheptanedioate <=> L-Lysine. meso-2,6-Diaminoheptanedioate <=> L-Lysine + CO2 (R00451, EC 4.1.1.20). Catalysed by diaminopimelate decarboxylase: lysA (ACN6MT_13730).

Glyoxylate cycle (module M00012, complete in this genome)
(1) Acetyl-CoA + Oxaloacetate <=> Citrate. Citrate + CoA <=> Acetyl-CoA + H2O + Oxaloacetate (R00351, EC 2.3.3.5). Catalysed by 2-methylcitrate synthase: citZ (ACN6MT_11610).
(2) Citrate <=> cis-Aconitate. Citrate <=> cis-Aconitate + H2O (R01325, EC 4.2.1.3). Catalysed by aconitate hydratase A / 2-methylisocitrate dehydratase: acnA (ACN6MT_18200).
(3) cis-Aconitate <=> Isocitrate. Isocitrate <=> cis-Aconitate + H2O (R01900, EC 4.2.1.3). Catalysed by aconitate hydratase A / 2-methylisocitrate dehydratase: acnA.
(4) Isocitrate <=> Glyoxylate. Isocitrate <=> Succinate + Glyoxylate (R00479, EC 4.1.3.1). Catalysed by isocitrate/methylisocitrate lyase: aceA (ACN6MT_01875).
(5) Acetyl-CoA + Glyoxylate <=> (S)-Malate. (S)-Malate + CoA <=> Acetyl-CoA + H2O + Glyoxylate (R00472, EC 2.3.3.9). Catalysed by malate synthase: ACN6MT_17670.
(6) (S)-Malate <=> Oxaloacetate. (S)-Malate + NAD+ <=> Oxaloacetate + NADH + H+ (R00342, EC 1.1.1.37). Catalysed by malate dehydrogenase: mdh (ACN6MT_11620).

C5 isoprenoid biosynthesis, non-mevalonate pathway (module M00096, complete in this genome)
(1) D-Glyceraldehyde 3-phosphate + Pyruvate <=> 1-Deoxy-D-xylulose 5-phosphate. Reaction R05636.
(2) 1-Deoxy-D-xylulose 5-phosphate <=> 2-C-Methyl-D-erythritol 4-phosphate. 2-C-Methyl-D-erythritol 4-phosphate + NADP+ <=> 1-Deoxy-D-xylulose 5-phosphate + NADPH + H+ (R05688, EC 1.1.1.267). Catalysed by 1-deoxy-D-xylulose-5-phosphate reductoisomerase: dxr (ACN6MT_24870).
(3) 2-C-Methyl-D-erythritol 4-phosphate <=> 4-(Cytidine 5'-diphospho)-2-C-methyl-D-erythritol. Reaction R05633.
(4) 4-(Cytidine 5'-diphospho)-2-C-methyl-D-erythritol <=> 2-Phospho-4-(cytidine 5'-diphospho)-2-C-methyl-D-erythritol. 4-(Cytidine 5'-diphospho)-2-C-methyl-D-erythritol + ATP <=> 2-Phospho-4-(cytidine 5'-diphospho)-2-C-methyl-D-erythritol + ADP (R05634, EC 2.7.1.148). Catalysed by 4-diphosphocytidyl-2-C-methyl-D-erythritol kinase: ispE (ACN6MT_03820).
(5) 2-Phospho-4-(cytidine 5'-diphospho)-2-C-methyl-D-erythritol <=> 2-C-Methyl-D-erythritol 2,4-cyclodiphosphate. 2-Phospho-4-(cytidine 5'-diphospho)-2-C-methyl-D-erythritol <=> 2-C-Methyl-D-erythritol 2,4-cyclodiphosphate + CMP (R05637, EC 4.6.1.12). Catalysed by 2-C-methyl-D-erythritol 2,4-cyclodiphosphate synthase: ispF (ACN6MT_03530).
(6) 2-C-Methyl-D-erythritol 2,4-cyclodiphosphate <=> 1-Hydroxy-2-methyl-2-butenyl 4-diphosphate. 2-C-Methyl-D-erythritol 2,4-cyclodiphosphate + 2 Reduced ferredoxin <=> 1-Hydroxy-2-methyl-2-butenyl 4-diphosphate + H2O + 2 Oxidized ferredoxin (R08689, EC 1.17.7.1). Catalysed by (E)-4-hydroxy-3-methylbut-2-enyl-diphosphate synthase: ispG (ACN6MT_12860). Alternatively: 1-Hydroxy-2-methyl-2-butenyl 4-diphosphate + H2O + Oxidized flavodoxin <=> 2-C-Methyl-D-erythritol 2,4-cyclodiphosphate + Reduced flavodoxin (R10859, EC 1.17.7.3). Catalysed by (E)-4-hydroxy-3-methylbut-2-enyl-diphosphate synthase: ispG.
(7) 1-Hydroxy-2-methyl-2-butenyl 4-diphosphate <=> Isopentenyl diphosphate. Reaction R05884.
(8) Isopentenyl diphosphate <=> Dimethylallyl diphosphate (R01123, EC 5.3.3.2). Catalysed by isopentenyl-diphosphate Delta-isomerase: fni (ACN6MT_13960).

Shikimate pathway, phosphoenolpyruvate + erythrose-4P => chorismate (module M00022, complete in this genome)
(1) Phosphoenolpyruvate + D-Erythrose 4-phosphate <=> 2-Dehydro-3-deoxy-D-arabino-heptonate 7-phosphate. Reaction R01826.
(2) 2-Dehydro-3-deoxy-D-arabino-heptonate 7-phosphate <=> 3-Dehydroquinate. 2-Dehydro-3-deoxy-D-arabino-heptonate 7-phosphate <=> 3-Dehydroquinate + Orthophosphate (R03083, EC 4.2.3.4). Catalysed by 3-dehydroquinate synthase: aroB (ACN6MT_14040).
(3) 3-Dehydroquinate <=> 3-Dehydroshikimate. 3-Dehydroquinate <=> 3-Dehydroshikimate + H2O (R03084, EC 4.2.1.10). Catalysed by 3-dehydroquinate dehydratase I: aroD (ACN6MT_01440).
(4) 3-Dehydroshikimate <=> Shikimate. Reaction R02413.
(5) Shikimate <=> Shikimate 3-phosphate. Reaction R02412.
(6) Shikimate 3-phosphate <=> 5-O-(1-Carboxyvinyl)-3-phosphoshikimate. Phosphoenolpyruvate + Shikimate 3-phosphate <=> Orthophosphate + 5-O-(1-Carboxyvinyl)-3-phosphoshikimate (R03460, EC 2.5.1.19). Catalysed by 3-phosphoshikimate 1-carboxyvinyltransferase: aroA (ACN6MT_14060).
(7) 5-O-(1-Carboxyvinyl)-3-phosphoshikimate <=> Chorismate. 5-O-(1-Carboxyvinyl)-3-phosphoshikimate <=> Chorismate + Orthophosphate (R01714, EC 4.2.3.5). Catalysed by chorismate synthase: aroC (ACN6MT_14035).

Tryptophan biosynthesis, chorismate => tryptophan (module M00023, complete in this genome)
(1) Chorismate <=> Anthranilate. Chorismate + Ammonia <=> Anthranilate + Pyruvate + H2O (R00985, EC 4.1.3.27). Catalysed by anthranilate synthase component I: trpE (ACN6MT_14940). Alternatively: Chorismate + L-Glutamine <=> Anthranilate + Pyruvate + L-Glutamate (R00986, EC 4.1.3.27). Catalysed by anthranilate synthase component I: trpE.
(2) Anthranilate <=> N-(5-Phospho-D-ribosyl)anthranilate. Reaction R01073.
(3) N-(5-Phospho-D-ribosyl)anthranilate <=> 1-(2-Carboxyphenylamino)-1-deoxy-D-ribulose 5-phosphate. Reaction R03509.
(4) 1-(2-Carboxyphenylamino)-1-deoxy-D-ribulose 5-phosphate <=> Indoleglycerol phosphate. Reaction R03508.
(5) Indoleglycerol phosphate <=> L-Tryptophan. L-Serine + Indoleglycerol phosphate <=> L-Tryptophan + D-Glyceraldehyde 3-phosphate + H2O (R02722, EC 4.2.1.20). Catalysed by tryptophan synthase alpha chain: trpA (ACN6MT_14970).

C10-C20 isoprenoid biosynthesis, bacteria (module M00364, complete in this genome)
(1) Dimethylallyl diphosphate + Isopentenyl diphosphate <=> Geranyl diphosphate. Dimethylallyl diphosphate + Isopentenyl diphosphate <=> Diphosphate + Geranyl diphosphate (R01658, EC 2.5.1.1). Catalysed by geranylgeranyl diphosphate synthase, type II: ACN6MT_13365.
(2) Geranyl diphosphate + Isopentenyl diphosphate <=> trans,trans-Farnesyl diphosphate. Geranyl diphosphate + Isopentenyl diphosphate <=> Diphosphate + trans,trans-Farnesyl diphosphate (R02003, EC 2.5.1.10). Catalysed by geranylgeranyl diphosphate synthase, type II: ACN6MT_13365.
(3) trans,trans-Farnesyl diphosphate + Isopentenyl diphosphate <=> Geranylgeranyl diphosphate. trans,trans-Farnesyl diphosphate + Isopentenyl diphosphate <=> Diphosphate + Geranylgeranyl diphosphate (R02061, EC 2.5.1.29). Catalysed by geranylgeranyl diphosphate synthase, type II: ACN6MT_13365.

Leucine biosynthesis, 2-oxoisovalerate => 2-oxoisocaproate (module M00432, complete in this genome)
(1) 3-Methyl-2-oxobutanoic acid + Acetyl-CoA <=> alpha-Isopropylmalate. Reaction R01213.
(2) alpha-Isopropylmalate <=> (2R,3S)-3-Isopropylmalate. alpha-Isopropylmalate <=> 2-Isopropylmaleate + H2O (R03968, EC 4.2.1.33). Catalysed by 3-isopropylmalate/(R)-2-methylmalate dehydratase large subunit: leuC (ACN6MT_28795); 3-isopropylmalate/(R)-2-methylmalate dehydratase small subunit: leuD (ACN6MT_28800). Then: (2R,3S)-3-Isopropylmalate <=> 2-Isopropylmaleate + H2O (R04001, EC 4.2.1.33). Catalysed by 3-isopropylmalate/(R)-2-methylmalate dehydratase large subunit: leuC; 3-isopropylmalate/(R)-2-methylmalate dehydratase small subunit: leuD.
(3) (2R,3S)-3-Isopropylmalate => 4-Methyl-2-oxopentanoate. (2R,3S)-3-Isopropylmalate + NAD+ <=> (2S)-2-Isopropyl-3-oxosuccinate + NADH + H+ (R04426, EC 1.1.1.85). Catalysed by 3-isopropylmalate dehydrogenase: leuB (ACN6MT_28790). Then: 4-Methyl-2-oxopentanoate + CO2 <=> (2S)-2-Isopropyl-3-oxosuccinate (R01652). Non-enzymatic.

dTDP-L-Rha biosynthesis, Glc-1P => dTDP-L-Rha (module M00793, complete in this genome)
(1) D-Glucose 1-phosphate <=> dTDP-glucose. Reaction R02328.
(2) dTDP-glucose <=> dTDP-4-oxo-6-deoxy-D-glucose. dTDP-glucose <=> dTDP-4-oxo-6-deoxy-D-glucose + H2O (R06513, EC 4.2.1.46). Catalysed by dTDP-glucose 4,6-dehydratase: rfbB (ACN6MT_06205), rfbB (ACN6MT_09220).
(3) dTDP-4-oxo-6-deoxy-D-glucose <=> dTDP-4-dehydro-beta-L-rhamnose. Reaction R06514.
(4) dTDP-4-dehydro-beta-L-rhamnose <=> dTDP-L-rhamnose. dTDP-L-rhamnose + NADP+ <=> dTDP-4-dehydro-beta-L-rhamnose + NADPH + H+ (R02777, EC 1.1.1.133). Catalysed by dTDP-4-dehydrorhamnose reductase: rfbD (ACN6MT_09225).

Heme biosynthesis, plants and bacteria, glutamate => heme (module M00121, partly present)
(1) L-Glutamate <=> L-Glutamyl-tRNA(Glu). Reaction R05578.
(2) L-Glutamyl-tRNA(Glu) <=> (S)-4-Amino-5-oxopentanoate. L-Glutamyl-tRNA(Glu) + NADPH + H+ <=> (S)-4-Amino-5-oxopentanoate + tRNA(Glu) + NADP+ (R04109, EC 1.2.1.70). Catalysed by glutamyl-tRNA reductase: hemA (ACN6MT_11940).
(3) (S)-4-Amino-5-oxopentanoate <=> 5-Aminolevulinate. Reaction R02272.
(4) 5-Aminolevulinate <=> Porphobilinogen. 2 5-Aminolevulinate <=> Porphobilinogen + 2 H2O (R00036, EC 4.2.1.24). Catalysed by porphobilinogen synthase: hemB (ACN6MT_11960).
(5) Porphobilinogen <=> Hydroxymethylbilane. 4 Porphobilinogen + H2O <=> Hydroxymethylbilane + 4 Ammonia (R00084, EC 2.5.1.61). Catalysed by hydroxymethylbilane synthase: hemC (ACN6MT_11950).
(6) Hydroxymethylbilane <=> Uroporphyrinogen III. Hydroxymethylbilane <=> Uroporphyrinogen III + H2O (R03165, EC 4.2.1.75). Catalysed by uroporphyrinogen III methyltransferase / synthase: cobA (ACN6MT_01900).
(7) Uroporphyrinogen III <=> Coproporphyrinogen III. Uroporphyrinogen III <=> Coproporphyrinogen III + 4 CO2 (R03197, EC 4.1.1.37). Catalysed by uroporphyrinogen decarboxylase: hemE (ACN6MT_26770).
(8) Coproporphyrinogen III <=> Protoporphyrinogen IX. Reaction R03220 or R06895.
(9) Protoporphyrinogen IX <=> Protoporphyrin. Protoporphyrinogen IX + 3 Oxygen <=> Protoporphyrin + 3 Hydrogen peroxide (R03222, EC 1.3.3.4). Catalysed by protoporphyrinogen/coproporphyrinogen III oxidase: hemY (ACN6MT_26760).
(10) Protoporphyrin <=> Heme. Protoporphyrin + Fe2+ <=> Heme + 2 H+ (R00310, EC 4.98.1.1). Catalysed by protoporphyrin/coproporphyrin ferrochelatase: hemH (ACN6MT_26765).

Riboflavin biosynthesis, plants and bacteria, GTP => riboflavin/FMN/FAD (module M00125, partly present)
(1) GTP <=> 2,5-Diamino-6-(5-phospho-D-ribosylamino)pyrimidin-4(3H)-one. GTP + 4 H2O <=> Formate + 2,5-Diamino-6-(5-phospho-D-ribosylamino)pyrimidin-4(3H)-one + 2 Orthophosphate (R00425, EC 3.5.4.25). Catalysed by GTP cyclohydrolase II: ACN6MT_18370; 3,4-dihydroxy 2-butanone 4-phosphate synthase / GTP cyclohydrolase II: ACN6MT_21720.
(2) 2,5-Diamino-6-(5-phospho-D-ribosylamino)pyrimidin-4(3H)-one <=> 5-Amino-6-(5'-phosphoribosylamino)uracil. 2,5-Diamino-6-(5-phospho-D-ribosylamino)pyrimidin-4(3H)-one + H2O <=> 5-Amino-6-(5'-phosphoribosylamino)uracil + Ammonia (R03459, EC 3.5.4.26). Catalysed by diaminohydroxyphosphoribosylaminopyrimidine deaminase / 5-amino-6-(5-phosphoribosylamino)uracil reductase: ribD (ACN6MT_18365).
(3) 5-Amino-6-(5'-phosphoribosylamino)uracil <=> 5-Amino-6-(5'-phospho-D-ribitylamino)uracil. 5-Amino-6-(5'-phospho-D-ribitylamino)uracil + NADP+ <=> 5-Amino-6-(5'-phosphoribosylamino)uracil + NADPH + H+ (R03458, EC 1.1.1.193). Catalysed by diaminohydroxyphosphoribosylaminopyrimidine deaminase / 5-amino-6-(5-phosphoribosylamino)uracil reductase: ribD.
(4) 5-Amino-6-(5'-phospho-D-ribitylamino)uracil <=> 5-Amino-6-(1-D-ribitylamino)uracil. Reaction R07280.
(5) New starting compound: D-Ribulose 5-phosphate <=> L-3,4-Dihydroxybutan-2-one 4-phosphate. D-Ribulose 5-phosphate <=> L-3,4-Dihydroxybutan-2-one 4-phosphate + Formate (R07281, EC 4.1.99.12). Catalysed by 3,4-dihydroxy 2-butanone 4-phosphate synthase / GTP cyclohydrolase II: ACN6MT_21720.
(6) 5-Amino-6-(1-D-ribitylamino)uracil + L-3,4-Dihydroxybutan-2-one 4-phosphate <=> 6,7-Dimethyl-8-(D-ribityl)lumazine. 5-Amino-6-(1-D-ribitylamino)uracil + L-3,4-Dihydroxybutan-2-one 4-phosphate <=> 6,7-Dimethyl-8-(D-ribityl)lumazine + 2 H2O + Orthophosphate (R04457, EC 2.5.1.78). Catalysed by 6,7-dimethyl-8-ribityllumazine synthase: ribE (ACN6MT_21715).
(7) 6,7-Dimethyl-8-(D-ribityl)lumazine <=> Riboflavin. 2 6,7-Dimethyl-8-(D-ribityl)lumazine <=> Riboflavin + 5-Amino-6-(1-D-ribitylamino)uracil (R00066, EC 2.5.1.9). Catalysed by riboflavin synthase: ribE (ACN6MT_21725).
(8) Riboflavin <=> FMN. Reaction R00549.
(9) FMN <=> FAD. Reaction R00161.

Ornithine-ammonia cycle (module M00978, partly present)
(1) Ammonia <=> L-Glutamine. ATP + L-Glutamate + Ammonia <=> ADP + Orthophosphate + L-Glutamine (R00253, EC 6.3.1.2). Catalysed by glutamine synthetase: glnA (ACN6MT_09855), glnA (ACN6MT_24060).
(2) L-Glutamine <=> Carbamoyl phosphate. 2 ATP + L-Glutamine + HCO3- + H2O <=> 2 ADP + Orthophosphate + L-Glutamate + Carbamoyl phosphate (R00575, EC 6.3.5.5). Catalysed by carbamoyl-phosphate synthase large subunit: carB (ACN6MT_27900).
(3) Carbamoyl phosphate <=> L-Citrulline. Carbamoyl phosphate + L-Ornithine <=> Orthophosphate + L-Citrulline (R01398, EC 2.1.3.3). Catalysed by ornithine carbamoyltransferase: argF (ACN6MT_27895).
(4) L-Citrulline <=> N-(L-Arginino)succinate. Reaction R01954.
(5) N-(L-Arginino)succinate <=> L-Arginine. N-(L-Arginino)succinate <=> Fumarate + L-Arginine (R01086, EC 4.3.2.1). Catalysed by argininosuccinate lyase: argH (ACN6MT_17130), argH (ACN6MT_27885).
(6) L-Arginine <=> CO2 + Ammonia. Reaction R13308.

Phenylalanine biosynthesis, chorismate => phenylpyruvate => phenylalanine (module M00024, partly present)
(1) Chorismate <=> Prephenate (R01715, EC 5.4.99.5). Catalysed by chorismate mutase: aroH (ACN6MT_14045).
(2) Prephenate <=> Phenylpyruvate. Prephenate <=> Phenylpyruvate + H2O + CO2 (R01373, EC 4.2.1.51). Catalysed by prephenate dehydratase: pheA (ACN6MT_12175).
(3) Phenylpyruvate <=> L-Phenylalanine. L-Phenylalanine + 2-Oxoglutarate <=> Phenylpyruvate + L-Glutamate (R00694, EC 2.6.1.9). Catalysed by histidinol-phosphate aminotransferase: hisC.

Pantothenate biosynthesis, valine/L-aspartate => pantothenate (module M00119, partly present)
(1) L-Valine <=> 3-Methyl-2-oxobutanoic acid. Reaction R01214.
(2) 3-Methyl-2-oxobutanoic acid <=> 2-Dehydropantoate. 5,10-Methylenetetrahydrofolate + 3-Methyl-2-oxobutanoic acid + H2O <=> Tetrahydrofolate + 2-Dehydropantoate (R01226, EC 2.1.2.11). Catalysed by 3-methyl-2-oxobutanoate hydroxymethyltransferase: panB (ACN6MT_14155).
(3) 2-Dehydropantoate <=> (R)-Pantoate. Reaction R02472.
(4) New starting compound: L-Aspartate <=> beta-Alanine. L-Aspartate <=> beta-Alanine + CO2 (R00489, EC 4.1.1.11). Catalysed by aspartate 1-decarboxylase: panD (ACN6MT_14165).
(5) (R)-Pantoate + beta-Alanine <=> Pantothenate. ATP + (R)-Pantoate + beta-Alanine <=> AMP + Diphosphate + Pantothenate (R02473, EC 6.3.2.1). Catalysed by pantoate--beta-alanine ligase: panC (ACN6MT_14160).

Threonine biosynthesis, aspartate => homoserine => threonine (module M00018, partly present)
(1) L-Aspartate <=> 4-Phospho-L-aspartate. Reaction R00480.
(2) 4-Phospho-L-aspartate <=> L-Aspartate 4-semialdehyde. Reaction R02291 (asd), as in step 2 of module M00527.
(3) L-Aspartate 4-semialdehyde <=> L-Homoserine. Reaction R01773 or R01775.
(4) L-Homoserine <=> O-Phospho-L-homoserine. ATP + L-Homoserine <=> ADP + O-Phospho-L-homoserine (R01771, EC 2.7.1.39). Catalysed by homoserine kinase: thrB (ACN6MT_10455).
(5) O-Phospho-L-homoserine <=> L-Threonine. O-Phospho-L-homoserine + H2O <=> L-Threonine + Orthophosphate (R01466, EC 4.2.3.1). Catalysed by threonine synthase: thrC (ACN6MT_22880).

Further reactions
- Isochorismate <=> 2-Succinyl-5-enolpyruvyl-6-hydroxy-3-cyclohexene-1-carboxylate. Isochorismate + 2-Oxoglutarate <=> 2-Succinyl-5-enolpyruvyl-6-hydroxy-3-cyclohexene-1-carboxylate + CO2 (R08165, EC 2.2.1.9). Catalysed by 2-succinyl-5-enolpyruvyl-6-hydroxy-3-cyclohexene-1-carboxylate synthase: menD (ACN6MT_10740).
- (1R,6R)-6-Hydroxy-2-succinylcyclohexa-2,4-diene-1-carboxylate <=> 2-Succinylbenzoate. 2-Succinylbenzoate + H2O <=> (1R,6R)-6-Hydroxy-2-succinylcyclohexa-2,4-diene-1-carboxylate (R04031, EC 4.2.1.113). Catalysed by o-succinylbenzoate synthase: menC (ACN6MT_10760), menC (ACN6MT_20030).
- 2-Succinylbenzoyl-CoA <=> 1,4-Dihydroxy-2-naphthoyl-CoA. 2-Succinylbenzoyl-CoA <=> 1,4-Dihydroxy-2-naphthoyl-CoA + H2O (R07263, EC 4.1.3.36). Catalysed by naphthoate synthase: menB (ACN6MT_10750).
